# Porphyrin metabolism - Escherichia coli O78:H11:K80 H10407 (ETEC)
KEGG pathway elh00860
Organism: Escherichia coli O78:H11:K80 H10407 (ETEC) (Prokaryotes > Bacteria > Enterobacteria > Escherichia)
Genes are placed on KEGG's reference pathway by orthology. The organism may not use every step.
Class: Metabolism > Metabolism of cofactors and vitamins

Porphyrins are a group of chemical compounds with the backbone ring structure consisting of four linked pyrrole units. Metal complexes of porphyrins, as well as those of corrinoids with the one-carbon shorter ring structure, play important biological roles. They include iron-containing heme, magnesium-containing chlorophyll, nickel-containing coenzyme F430 and cobalt-containing cobamide (such as vitamin B12 coenzyme) as shown in this map.

Heme biosynthesis, plants and bacteria, glutamate => heme (module M00121, complete in this genome):
1. L-Glutamate => L-Glutamyl-tRNA(Glu). tRNA(Glu) + L-Glutamate + ATP <=> L-Glutamyl-tRNA(Glu) + Diphosphate + AMP (R05578, EC 6.1.1.17). Catalysed by glutamyl-tRNA synthetase: ETEC_2516.
2. L-Glutamyl-tRNA(Glu) => (S)-4-Amino-5-oxopentanoate. L-Glutamyl-tRNA(Glu) + NADPH + H+ <=> (S)-4-Amino-5-oxopentanoate + tRNA(Glu) + NADP+ (R04109, EC 1.2.1.70). Catalysed by glutamyl-tRNA reductase: ETEC_1314.
3. (S)-4-Amino-5-oxopentanoate => 5-Aminolevulinate. 5-Aminolevulinate <=> (S)-4-Amino-5-oxopentanoate (R02272, EC 5.4.3.8). Catalysed by glutamate-1-semialdehyde 2,1-aminomutase: ETEC_0150.
4. 5-Aminolevulinate => Porphobilinogen. 2 5-Aminolevulinate <=> Porphobilinogen + 2 H2O (R00036, EC 4.2.1.24). Catalysed by porphobilinogen synthase: ETEC_0423.
5. Porphobilinogen => Hydroxymethylbilane. 4 Porphobilinogen + H2O <=> Hydroxymethylbilane + 4 Ammonia (R00084, EC 2.5.1.61). Catalysed by hydroxymethylbilane synthase: ETEC_4084.
6. Hydroxymethylbilane => Uroporphyrinogen III. Hydroxymethylbilane <=> Uroporphyrinogen III + H2O (R03165, EC 4.2.1.75). Catalysed by uroporphyrinogen-III synthase: ETEC_4083.
7. Uroporphyrinogen III => Coproporphyrinogen III. Uroporphyrinogen III <=> Coproporphyrinogen III + 4 CO2 (R03197, EC 4.1.1.37). Catalysed by uroporphyrinogen decarboxylase: ETEC_4257.
8. Coproporphyrinogen III => Protoporphyrinogen IX. Coproporphyrinogen III + Oxygen <=> Protoporphyrinogen IX + 2 CO2 + 2 H2O (R03220, EC 1.3.3.3). Catalysed by coproporphyrinogen III oxidase: ETEC_2549. Alternatively: Coproporphyrinogen III + 2 S-Adenosyl-L-methionine <=> Protoporphyrinogen IX + 2 CO2 + 2 L-Methionine + 2 5'-Deoxyadenosine (R06895, EC 1.3.98.3). Catalysed by oxygen-independent coproporphyrinogen III oxidase: ETEC_4136.
9. Protoporphyrinogen IX => Protoporphyrin. Protoporphyrinogen IX + 3 Quinone <=> Protoporphyrin + 3 Hydroquinone (R09489, EC 1.3.5.3). Catalysed by menaquinone-dependent protoporphyrinogen oxidase: ETEC_4125.
10. Protoporphyrin => Heme. Protoporphyrin + Fe2+ <=> Heme + 2 H+ (R00310, EC 4.98.1.1). Catalysed by protoporphyrin/coproporphyrin ferrochelatase: ETEC_0527.

Siroheme biosynthesis, glutamyl-tRNA => siroheme (module M00846, complete in this genome):
1. L-Glutamyl-tRNA(Glu) => (S)-4-Amino-5-oxopentanoate. Reaction R04109 (ETEC_1314), as in step 2 of module M00121.
2. (S)-4-Amino-5-oxopentanoate => 5-Aminolevulinate. Reaction R02272 (ETEC_0150), as in step 3 of module M00121.
3. 5-Aminolevulinate => Porphobilinogen. Reaction R00036 (ETEC_0423), as in step 4 of module M00121.
4. Porphobilinogen => Hydroxymethylbilane. Reaction R00084 (ETEC_4084), as in step 5 of module M00121.
5. Hydroxymethylbilane => Uroporphyrinogen III. Reaction R03165 (ETEC_4083), as in step 6 of module M00121.
6. Uroporphyrinogen III => Precorrin 2. 2 S-Adenosyl-L-methionine + Uroporphyrinogen III <=> 2 S-Adenosyl-L-homocysteine + Precorrin 2 (R03194, EC 2.1.1.107). Catalysed by uroporphyrin-III C-methyltransferase / precorrin-2 dehydrogenase / sirohydrochlorin ferrochelatase: ETEC_3619; uroporphyrin-III C-methyltransferase: ETEC_4082.
7. Precorrin 2 => Sirohydrochlorin. Precorrin 2 + NAD+ <=> Sirohydrochlorin + NADH + H+ (R03947, EC 1.3.1.76). Catalysed by uroporphyrin-III C-methyltransferase / precorrin-2 dehydrogenase / sirohydrochlorin ferrochelatase: ETEC_3619.
8. Sirohydrochlorin => Siroheme. Siroheme + 2 H+ <=> Fe2+ + Sirohydrochlorin (R02864, EC 4.99.1.4). Catalysed by uroporphyrin-III C-methyltransferase / precorrin-2 dehydrogenase / sirohydrochlorin ferrochelatase: ETEC_3619.

Cobalamin biosynthesis, cobyrinate a,c-diamide => cobalamin (module M00122, partly present):
1. Cob(II)yrinate a,c diamide => Adenosyl cobyrinate a,c diamide. 2 ATP + 2 Cob(II)yrinate a,c diamide + [Reduced NADPH---hemoprotein reductase] <=> 2 Triphosphate + 2 Adenosyl cobyrinate a,c diamide + [Oxidized NADPH---hemoprotein reductase] (R12184, EC 2.5.1.17). Catalysed by cob(I)alamin adenosyltransferase: ETEC_1372.
2. Adenosyl cobyrinate a,c diamide => Adenosyl cobyrinate hexaamide. Reaction R05225. No gene is listed for this step.
3. Adenosyl cobyrinate hexaamide => Adenosyl cobinamide. Reaction R07302. No gene is listed for this step.
4. Adenosyl cobinamide => Adenosyl cobinamide phosphate. Adenosyl cobinamide + ATP <=> Adenosyl cobinamide phosphate + ADP (R05221, EC 2.7.1.156). Catalysed by adenosylcobinamide kinase / adenosylcobinamide-phosphate guanylyltransferase: ETEC_2103. Alternatively: Adenosyl cobinamide + GTP <=> Adenosyl cobinamide phosphate + GDP (R06558, EC 2.7.1.156). Catalysed by adenosylcobinamide kinase / adenosylcobinamide-phosphate guanylyltransferase: ETEC_2103.
5. Adenosyl cobinamide phosphate => Adenosine-GDP-cobinamide. Adenosyl cobinamide phosphate + GTP <=> Adenosine-GDP-cobinamide + Diphosphate (R05222, EC 2.7.7.62). Catalysed by adenosylcobinamide kinase / adenosylcobinamide-phosphate guanylyltransferase: ETEC_2103.
6. New starting compound: Dimethylbenzimidazole => N1-(5-Phospho-alpha-D-ribosyl)-5,6-dimethylbenzimidazole. Nicotinate D-ribonucleotide + Dimethylbenzimidazole <=> Nicotinate + N1-(5-Phospho-alpha-D-ribosyl)-5,6-dimethylbenzimidazole + H+ (R04148, EC 2.4.2.21). Catalysed by nicotinate-nucleotide--dimethylbenzimidazole phosphoribosyltransferase: ETEC_2101.
7. N1-(5-Phospho-alpha-D-ribosyl)-5,6-dimethylbenzimidazole => alpha-Ribazole. N1-(5-Phospho-alpha-D-ribosyl)-5,6-dimethylbenzimidazole + H2O <=> alpha-Ribazole + Orthophosphate (R04594, EC 3.1.3.73). Catalysed by alpha-ribazole phosphatase: ETEC_0666.
8. Adenosine-GDP-cobinamide + alpha-Ribazole => Cobamide coenzyme. Cobamide coenzyme + GMP <=> Adenosine-GDP-cobinamide + alpha-Ribazole (R05223, EC 2.7.8.26). Catalysed by adenosylcobinamide-GDP ribazoletransferase: ETEC_2102.

Further reactions:
* Coproporphyrin III => Fe-coproporphyrin III. Fe-coproporphyrin III + 2 H+ <=> Coproporphyrin III + Fe2+ (R11329, EC 4.99.1.9). Catalysed by protoporphyrin/coproporphyrin ferrochelatase: ETEC_0527.
* Cob(I)yrinate a,c diamide => Adenosyl cobyrinate a,c diamide. Cob(I)yrinate a,c diamide + ATP <=> Adenosyl cobyrinate a,c diamide + Triphosphate (R05220, EC 2.5.1.17). Catalysed by cob(I)alamin adenosyltransferase: ETEC_1372.
* Uroporphyrinogen I => Coproporphyrinogen I. Uroporphyrinogen I <=> Coproporphyrinogen I + 4 CO2 (R04972, EC 4.1.1.37). Catalysed by uroporphyrinogen decarboxylase: ETEC_4257.
* Fe2+ => Fe3+. Oxygen + 4 Fe2+ + 4 H+ <=> 4 Fe3+ + 2 H2O (R00078, EC 1.16.3.1). Catalysed by bacterioferritin: ETEC_3588.
* Bilirubin beta-diglucuronide => D-Urobilinogen. Bilirubin beta-diglucuronide + 2 H2O + 3 Reduced acceptor <=> D-Urobilinogen + 2 D-Glucuronate + 3 Acceptor (R04979, EC 3.2.1.31). Catalysed by beta-glucuronidase: ETEC_1651.
* Heme => Heme O. Heme + H2O + trans,trans-Farnesyl diphosphate <=> Heme O + Diphosphate (R07411, EC 2.5.1.141). Catalysed by heme o synthase: ETEC_0481.
* Cob(I)alamin => Cobamide coenzyme. ATP + Cob(I)alamin <=> Triphosphate + Cobamide coenzyme (R01492, EC 2.5.1.154, 2.5.1.17). Catalysed by ethanolamine utilization cobalamin adenosyltransferase: ETEC_2563; cob(I)alamin adenosyltransferase: ETEC_1372.
* Cobinamide => Adenosyl cobinamide. ATP + Cobinamide <=> Triphosphate + Adenosyl cobinamide (R07268, EC 2.5.1.17). Catalysed by cob(I)alamin adenosyltransferase: ETEC_1372.

Modules complete in this genome:
* Heme biosynthesis, plants and bacteria, glutamate => heme (M00121)
* Siroheme biosynthesis, glutamyl-tRNA => siroheme (M00846)
